Sulfur metabolism in Escherichia coli
Subsystem of Escherichia_coli_str_K_12_substr_MG1655.mat&Lactobacillus_plantarum_JDM1.mat (Aruldoss-Immanuel/Community_model), a genome-scale metabolic model of Escherichia coli. It holds 11 reactions and 18 genes.

1. Adenosine phosphosulfate reductase (Menaquinol) (APSRmq_org1)
   Menaquinol 8 + Phosphoadenosine phosphosulfate => 2 proton + Menaquinone 8 + adenosine 3,5-bismonophosphate(4-) + Sulfite  (unknownCompartment1)
   Genes: 511145.12.peg.2860_org1

2. Sulfite reductase (ferredoxin) (FXXRDO_org1)
   3 Oxidized ferredoxin + 3 Water + Hydrogen sulfide <=> 3 Reduced ferredoxin + 2 proton + Sulfite  (unknownCompartment1)
   Genes: 511145.12.peg.2861_org1 and 511145.12.peg.2862_org1

3. Thiosulfate Sulfurtransferase (THSFST_org1)
   hydrogen cyanide + thiosulfate(2-) <=> proton + Sulfite + thiocyanate  (unknownCompartment1)
   Genes: 511145.12.peg.3520_org1

4. Dimethyl sulfoxide reductase (2-demethylmenaquinone) (DMSORdmq_org1)
   2-Demethylmenaquinol 8 [unknownCompartment1] + Dimethyl sulfoxide [unknownCompartment3] => 2-Demethylmenaquinone 8 [unknownCompartment1] + Dimethyl sulfide [unknownCompartment3] + Water [unknownCompartment3]
   Genes: (dmsA [b0894_org1] and dmsB [b0895_org1] and dmsC [b0896_org1]) or (ynfE [b1587_org1] and ynfF [b1588_org1] and ynfG [b1589_org1] and ynfH [b1590_org1])

5. Dimethyl sulfoxide reductase (Menaquinol) (DMSORmq_org1)
   Dimethyl sulfoxide [unknownCompartment3] + Menaquinol 8 [unknownCompartment1] => Dimethyl sulfide [unknownCompartment3] + Water [unknownCompartment3] + Menaquinone 8 [unknownCompartment1]
   Genes: (dmsA [b0894_org1] and dmsB [b0895_org1] and dmsC [b0896_org1]) or (ynfE [b1587_org1] and ynfF [b1588_org1] and ynfG [b1589_org1] and ynfH [b1590_org1])

6. Sulfate adenyltransferase (SADT2_org1)
   ATP + GTP + Water + sulfate => 5-adenylyl sulfate(2-) + GDP + hydrogenphosphate + Diphosphate  (unknownCompartment1)
   Genes: 511145.12.peg.2846_org1 and 511145.12.peg.2847_org1

7. Taurine dioxygenase (TAUDO_org1)
   2-Oxoglutarate + O2 + Taurine => Aminoacetaldehyde + carbon dioxide + proton + Sulfite + Succinate  (unknownCompartment1)
   Genes: 511145.12.peg.379_org1

8. FMN-dependent monooxygenase taurine (TFMO2_org1)
   Reduced FMN + O2 + Taurine => Aminoacetaldehyde + FMN + Water + proton + Sulfite  (unknownCompartment1)
   Genes: 511145.12.peg.969_org1

9. Thioredoxin reductase (EC 1.8.1.9) (TRDRr_org2)
   proton + Nicotinamide adenine dinucleotide phosphate - reduced + Oxidized thioredoxin <=> Nicotinamide adenine dinucleotide phosphate + Reduced thioredoxin  (unknownCompartment2)
   Genes: 644042.15.peg.2141_org2 or 644042.15.peg.640_org2

10. AMP,sulfite:thioredoxin-disulfide oxidoreductase(adenosine-5-phosphosulfate-forming) (PAAMOR_org1)
   Water + Phosphoadenosine phosphosulfate + Reduced thioredoxin => AMP + 2 proton + hydrogenphosphate + Sulfite + Oxidized thioredoxin  (unknownCompartment1)
   Genes: 511145.12.peg.2860_org1

11. Thioredoxin reductase (EC 1.8.1.9) (TRDRr_org1)
   proton + Nicotinamide adenine dinucleotide phosphate - reduced + Oxidized thioredoxin <=> Nicotinamide adenine dinucleotide phosphate + Reduced thioredoxin  (unknownCompartment1)
   Genes: 511145.12.peg.917_org1